Fatty acid synthesis in an organism or community that the file does not name
Subsystem of SRR9222184.asm1 (Gibbons-Lab/2021_microbiome_course_data), a genome-scale metabolic model of an organism or community that the file does not name. It holds 4 reactions and 6 genes.
The model file names no subsystems; reactions are grouped by the subsystem or pathway that their identifiers have in BiGG, VMH, KEGG or MetaCyc, so a group may be only a fragment of its pathway.

1. Fatty acid biosynthesis (n-C14:1) (FASC141ACP)
   Dodecanoyl-ACP (n-C12:0ACP) + 2 H+ + Malonyl-[acyl-carrier protein] + NADPH -> Acyl carrier protein + CO2 + H2O + NADP+ + Cis-tetradec-7-enoyl-[acyl-carrier protein] (n-C14:1)  (cytosol)
   Genes: (k79_9_117 and k79_9_118 and k79_9_120 and k79_9_121) or (k79_9_117 and k79_9_118 and k79_9_119 and k79_9_120 and k79_9_121)

2. B-ketoacyl synthetase (octadecanoate) (KAS13), EC 2.3.1.41
   Acetyl-CoA + 23 H+ + 8 Malonyl CoA + 16 NADPH -> 8 CO2 + 9 CoA + 7 H2O + 16 NADP+ + Octadecanoate (n-C18:0)  (cytosol)
   Genes: (k79_9_116 and k79_9_118 and k79_9_119 and k79_9_120) or (k79_9_116 and k79_9_118 and k79_9_119 and k79_9_120 and k79_9_121)

3. B-ketoacyl synthetase (n-C18:1) (KAS17)
   Acetyl-CoA + 22 H+ + 8 Malonyl CoA + 15 NADPH -> 8 CO2 + 9 CoA + 7 H2O + 15 NADP+ + Octadecenoate (n-C18:1)  (cytosol)
   Genes: (k79_9_116 and k79_9_118 and k79_9_119 and k79_9_120) or (k79_9_116 and k79_9_118 and k79_9_119 and k79_9_120 and k79_9_121)

4. B-ketoacyl synthetase (n-C16:1) (KAS7)
   Acetyl-CoA + 19 H+ + 7 Malonyl CoA + 13 NADPH -> 7 CO2 + 8 CoA + 6 H2O + Hexadecenoate (n-C16:1) + 13 NADP+  (cytosol)
   Genes: (k79_9_116 and k79_9_118 and k79_9_119 and k79_9_120) or (k79_9_116 and k79_9_118 and k79_9_119 and k79_9_120 and k79_9_121)

Genes: k79_9_117, k79_9_118, k79_9_120, k79_9_121, k79_9_119, k79_9_116